NAD Metabolism in Corynebacterium ihumii GD7
Subsystem of EMBL GEMs Corynebacterium ihumii GD7, a genome-scale metabolic model of Corynebacterium ihumii GD7. It holds 4 reactions and 1 gene.
The model file names no subsystems; reactions are grouped by the subsystem or pathway that their identifiers have in BiGG, VMH, KEGG or MetaCyc, so a group may be only a fragment of its pathway.

1. Nicotinamide ribonucleotide phosphohydrolase (NMNHYD), EC 3.1.3.5
   H2O + NMN → Phosphate + N Ribosylnicotinamide C11H15N2O5  (cytosol)
   Genes: WP_034998828.1

2. Purine nucleoside phosphorylase (PNP), EC 2.4.2.1
   Phosphate + N Ribosylnicotinamide C11H15N2O5 ⇌ H+ + Nicotinamide + Alpha-D-Ribose 1-phosphate  (cytosol)

3. Nucleotide phosphatase (NP1), EC 2.4.2.1
   H+ + Nicotinate + Alpha-D-Ribose 1-phosphate → Phosphate + Nicotinate D-ribonucleoside  (cytosol)

4. Nicotinate D-ribonucleotide synthase (ATP) (NICRNS), EC 2.7.1.173
   ATP + Nicotinate D-ribonucleoside → ADP + H+ + Nicotinate D-ribonucleotide  (cytosol)
   Genes: WP_034998828.1